One subsystem of Path2Models BMID000000141022, a genome-scale metabolic model of Oenococcus oeni (strain ATCC BAA-331 / PSU-1): 1 reaction.
The model assigns no subsystems; reactions are grouped by the KEGG pathway of their KEGG reaction, so a group may be only a fragment of its pathway. Arrows are two-way because the pipeline did not curate directions.

1. L-tyrosine:2-oxoglutarate aminotransferase, EC 2.6.1.1, 2.6.1.5, 2.6.1.57, 2.6.1.9
   2-oxoglutarate + L-tyrosine zwitterion ⇌ 3-(4-hydroxyphenyl)pyruvate + L-glutamate  (intracellular)

Subsystem: Novobiocin biosynthesis